Phosphatidylethanolamine Biosynthesis PE(20:4(6Z,8E,10E,14Z)-2OH(5S,12R)/15:0) (SMP0127487, PW129106)

Organism: Homo sapiens
Category: Metabolic

Reactions among these elements:
1. Ethanolamine + Adenosine triphosphate => O-Phosphoethanolamine + Adenosine diphosphate + Hydrogen Ion; catalysed by Choline/ethanolamine kinase (CHKA)
2. Cytidine triphosphate + O-Phosphoethanolamine => Pyrophosphate + CDP-ethanolamine; catalysed by Ethanolamine-phosphate cytidylyltransferase (PCYT2)

Proteins:
Choline/ethanolamine kinase (CHKB, Q9Y259); Ethanolamine-phosphate cytidylyltransferase (PCYT2, Q99447); PhosphatidylSerine SYnthase; Choline/EthanolaminePhosphoTransferase

Genes in the diagram:
CHKA, PTDSS1, PISD, CEPT1

Metabolites:
Adenosine diphosphate; Adenosine triphosphate; Carbon dioxide; CDP-ethanolamine; Choline; Cytidine monophosphate; Cytidine triphosphate; Ethanolamine; Hydrogen Ion; L-Serine; O-Phosphoethanolamine; Phosphatidylcholine; Pyrophosphate

Summary:
Phosphatidylethanolamines (PE) are a class of phospholipids that incorporate a phosphoric acid headgroup into a diacylglycerol backbone. They are the second most abundant phospholipid in eukaryotic cell membranes, and contrary to phosphatidylcholine, it is concentrated with phosphatidylserine in the cell membrane's inner leaflet. In Homo sapiens, there exist two phosphatidylethanolamine biosynthesis pathways. In the visualization, all enzymes that are dark green in colour are membrane-localized. The first pathway synthesizes phosphatidylethanolamine from ethanolamine via the Kennedy pathway. First, the cytosol-localized enzyme choline/ethanolamine kinase catalyzes the conversion of choline into phosphocholine. Second, choline-phosphate cytidylyltransferase, localized to the endoplasmic reticulum membrane, catalyzes the conversion of phosphocholine to CDP-choline. Last, choline/ethanolaminephosphotransferase catalyzes phosphatidylcholine biosynthesis from CDP-choline. It requires either magnesium or manganese ions as cofactors. Phosphatidylethanolamine is also synthesized from phosphatidylserine at the mitochondrial inner membrane by phosphatidylserine decarboxylase. Phosphatidylserine, itself, is synthesized using a base-exchange reaction with phosphatidylcholine. This reaction is catalyzed by phosphatidylserine synthase which is located in the endoplasmic reticulum membrane.

References:
PMID 22791820, PMID 10893425, PMID 19915674, PMID 1618328, PMID 16554811, PMID 15489334, PMID 9083101, PMID 14702039